Cardiolipin Biosynthesis CL(14:1(9Z)/22:1(9Z)/14:1(11Z)/22:1(11Z)) (SMP0010513, PW011371)

Organism: Saccharomyces cerevisiae
Category: Metabolite Pathway / Metabolic

Summary:
The biosynthesis of cardiolipin (CL) begins in the endoplasmic reticulum. Glycerone phosphate interacts with an NADPH resulting in the release of NADP and glycerol 3-phosphate. Glycerol 3-phosphate reacts with glycerol-3-phosphate O-acyltransferase resulting in the release of 1-acyl-sn-glycerol 3-phosphate (lysophosphatidic acid or LysoPA). The resulting compound reacts with an acyl-CoA via lysophosphatidate acyltransferase, resulting in the release of a phosphatidic acid (PA or 1,2-diacyl-sn-glycerol 3-phosphate). Phosphatidic acid is transported to the mitochondrial outer membrane. Once in, it gets transported into the mitochondrial inner membrane. The phosphatidic acid reacts with cytidine triphosphate through a phosphatidate cytidyltransferase resulting in the release of a CDP-diacylglycerol (CDP-DG). The resulting compound reacts with a glycerol 3-phosphate through a CDP-diacylglycerol-glycerol-3-phosphate 3-phosphatidyltransferase resulting in the release of cytidine monophosphate and phosphatidylglycerophosphate (PGP). PGP reacts with phosphatidylglycerophosphatase GEP4 resulting in the release of phosphatidylglycerol (PG). PG reacts with a CDP-DG through a cardiolipin synthase resulting in the release of CL and cytidine monophosphate. Cardiolipin remodelling begins with the removal of an acyl chain to form 1-monolysocardiolipin (1-MLCL) via the lipase Cld1p. This is followed by the enzyme Taz1p transferring an acyl chain from a phospholipid (e.g. phosphatidylcholine) to reform cardiolipin.

Steps:
1. Hydrogen Ion + Glycerone phosphate + NADPH => NADP + Glycerol 3-phosphate
2. (2E)-Hexadecenoyl-CoA + Glycerol 3-phosphate => Coenzyme A + 1-palmitoylglycerol 3-phosphate; catalysed by Glycerol-3-phosphate O-acyltransferase (GPT2, SCT1)
3. Palmityl-CoA + 1-palmitoylglycerol 3-phosphate => Coenzyme A + PA(14:1(9Z)/22:1(9Z)); catalysed by oleoyl-CoA: lysophosphatidate acyltransferase (LOA1, ALE1, TGL4, SLC1, TGL5)
4. Transport: PA(14:1(9Z)/22:1(9Z)) [Mitochondrial Outer Membrane] => PA(14:1(9Z)/22:1(9Z)) [Inner Membrane]; transporter: Ups1/Mdm35p heterodimer (UPS1, MDM35)
5. Transport: PA(14:1(9Z)/22:1(9Z)) [Endoplasmic Reticulum] => PA(14:1(9Z)/22:1(9Z)) [Mitochondrial Outer Membrane]; transporter: ERMES COMPLEX (MMM1, MDM12, MDM10, MDM34)
6. Cytidine triphosphate + PA(14:1(9Z)/22:1(9Z)) + Hydrogen Ion => Pyrophosphate + CDP-DG(14:1(9Z)/22:1(9Z)); catalysed by Phosphatidate cytidylyltransferase (CDS1, TAM41); EC 2.7.7.41
7. CDP-DG(14:1(9Z)/22:1(9Z)) + Glycerol 3-phosphate => Cytidine monophosphate + PGP(14:1(9Z)/22:1(9Z)) + Hydrogen Ion; catalysed by CDP-diacylglycerol--glycerol-3-phosphate 3-phosphatidyltransferase (PGS1); EC 2.7.8.5
8. Water + PGP(14:1(9Z)/22:1(9Z)) => PG(14:1(9Z)/22:1(9Z)) + Phosphate; catalysed by Phosphatidylglycerophosphatase GEP4, mitochondrial (GEP4); EC 3.1.3.27
9. PG(14:1(9Z)/22:1(9Z)) + CDP-DG(16:0/16:0) => Cytidine monophosphate + Hydrogen Ion + CL(14:1(9Z)/22:1(9Z)/14:1(11Z)/22:1(11Z)); catalysed by Cardiolipin synthase (CMP-forming) (CRD1); EC 2.7.8.41
10. CL(14:1(9Z)/22:1(9Z)/14:1(11Z)/22:1(11Z)) => CL(14:1(9Z)/22:1(9Z)/14:1(11Z)/22:1(11Z)) (the change is not specified)
11. CL(14:1(9Z)/22:1(9Z)/14:1(11Z)/22:1(11Z)) => 1-MLCL(0:0/16:0/16:0/16:0); catalysed by lipase Cldp1 (CENPK1137D_3078)
12. 1-MLCL(0:0/16:0/16:0/16:0) => 2-MLCL(16:0/16:0/16:0/0:0)
13. 2-MLCL(16:0/16:0/16:0/0:0) => 2-MLCL(16:0/16:0/16:0/0:0) (the change is not specified)
14. 2-MLCL(16:0/16:0/16:0/0:0) => CL(14:1(9Z)/22:1(9Z)/14:1(11Z)/22:1(11Z)); catalysed by transacylase Taz1p (CENPK1137D_1833)

Proteins:
Glycerol-3-phosphate O-acyltransferase 2 (GPT2, P36148); Glycerol-3-phosphate O-acyltransferase 1 (SCT1, P32784); acyl-CoA:lyso-phospholipid acyltransferase (ALE1, Q08548); Probable 1-acyl-sn-glycerol-3-phosphate acyltransferase (SLC1, P33333); Lipase 4 (TGL4, P36165); Lysophosphatidic acid:oleoyl-CoA acyltransferase 1 (LOA1, Q06508); Lipase 5 (TGL5, Q12043); CDP-diacylglycerol--glycerol-3-phosphate 3-phosphatidyltransferase (PGS1, P25578); Phosphatidate cytidylyltransferase, mitochondrial (TAM41, P53230); Phosphatidylglycerophosphatase GEP4, mitochondrial (GEP4, P38812); Protein UPS1, mitochondrial (UPS1, Q05776); Mitochondrial distribution and morphology protein 34 (MDM34, P53083); Phosphatidate cytidylyltransferase (CDS1, P38221); Mitochondrial distribution and morphology protein 35 (MDM35, O60200); Maintenance of mitochondrial morphology protein 1 (MMM1, P41800); Mitochondrial distribution and morphology protein 10 (MDM10, P18409); Mitochondrial distribution and morphology protein 12 (MDM12, Q92328); Cardiolipin synthase (CMP-forming) (CRD1, Q07560); lipase Cldp1 (CENPK1137D_3078, N1P9W4); transacylase Taz1p (CENPK1137D_1833, N1NWI7)

Metabolites:
(2E)-Hexadecenoyl-CoA; 1-MLCL(0:0/16:0/16:0/16:0); 1-palmitoylglycerol 3-phosphate; 2-MLCL(16:0/16:0/16:0/0:0); CDP-DG(14:1(9Z)/22:1(9Z)); CDP-DG(16:0/16:0); CL(14:1(9Z)/22:1(9Z)/14:1(11Z)/22:1(11Z)); Coenzyme A; Cytidine monophosphate; Cytidine triphosphate; Glycerol 3-phosphate; Glycerone phosphate; Hydrogen Ion; NADP; NADPH; PA(14:1(9Z)/22:1(9Z)); PG(14:1(9Z)/22:1(9Z)); PGP(14:1(9Z)/22:1(9Z)); Palmityl-CoA; Phosphate; Pyrophosphate; Water

References:
PMID 8196651, PMID 7961476, PMID 15210723, PMID 7476212, PMID 8789261, PMID 9169874, PMID 11544256, PMID 8196765, PMID 24374639, PMID 7608137, PMID 1332308, PMID 8972579, PMID 8203164